# DNA replication - Aureimonas sp. AU20
KEGG pathway aua03030
Organism: Aureimonas sp. AU20 (Prokaryotes > Bacteria > Alphaproteobacteria > Aureimonas)
Genes are placed on KEGG's reference pathway by orthology. The organism may not use every step.
Class: Genetic Information Processing > Replication and repair

A complex network of interacting proteins and enzymes is required for DNA replication. Generally, DNA replication follows a multistep enzymatic pathway. At the DNA replication fork, a DNA helicase (DnaB or MCM complex) precedes the DNA synthetic machinery and unwinds the duplex parental DNA in cooperation with the SSB or RPA. On the leading strand, replication occurs continuously in a 5 to 3 direction, whereas on the lagging strand, DNA replication occurs discontinuously by synthesis and joining of short Okazaki fragments. In prokaryotes, the leading strand replication apparatus consists of a DNA polymerase (pol III core), a sliding clamp (beta), and a clamp loader (gamma delta complex). The DNA primase (DnaG) is needed to form RNA primers. Normally, during replication of the lagging-strand DNA template, an RNA primer is removed either by an RNase H or by the 5 to 3 exonuclease activity of DNA pol I, and the DNA ligase joins the Okazaki fragments. In eukaryotes, three DNA polymerases (alpha, delta, and epsilon) have been identified. DNA primase forms a permanent complex with DNA polymerase alpha. PCNA and RFC function as a clamp and a clamp loader. FEN 1 and RNase H1 remove the RNA from the Okazaki fragments and DNA ligase I joins the DNA.

Genes
- M673_02115: hypothetical protein [K02342; EC 2.7.7.7]
- M673_15250: hypothetical protein [K02342; EC 2.7.7.7]
- M673_21530: hypothetical protein [K02342; EC 2.7.7.7]
- M673_11700: DNA polymerase III subunit alpha [K02337; EC 2.7.7.7]
- M673_04595: hypothetical protein [K02343; EC 2.7.7.7]
- M673_11365: hypothetical protein [K02341; EC 2.7.7.7]
- M673_02235: hypothetical protein [K02340; EC 2.7.7.7]
- M673_13000: DNA polymerase III subunit chi [K02339; EC 2.7.7.7]
- M673_00015: DNA polymerase III subunit beta [K02338; EC 2.7.7.7]
- M673_13100: DNA helicase [K02314; EC 5.6.2.3]
- M673_08725: hypothetical protein [K02316; EC 2.7.7.101]
- M673_11425: single-stranded DNA-binding protein [K03111]
- M673_23980: single-stranded DNA-binding protein [K03111]
- M673_03795: hypothetical protein [K03469; EC 3.1.26.4]
- M673_09720: RNaseH ribonuclease [K03469; EC 3.1.26.4]
- M673_15440: hypothetical protein [K03470; EC 3.1.26.4]
- M673_00200: DNA polymerase I [K02335; EC 2.7.7.7]
- M673_15255: hypothetical protein [K01972; EC 6.5.1.2]
